Ascorbate and aldarate metabolism in Lacticaseibacillus paracasei subsp. paracasei
Subsystem of Lactobacillus paracasei subsp. paracasei CNCM I-4270 (Tjmoutinho/Lactobacillus), a genome-scale metabolic model of Lacticaseibacillus paracasei subsp. paracasei. It holds 3 reactions and 3 genes.
The model file names no subsystems; reactions are grouped by the subsystem or pathway that their identifiers have in BiGG, VMH, KEGG or MetaCyc, so a group may be only a fragment of its pathway.

reaction | equation | compartment | EC | gene rule | PMID
rxn03887_c: galactarate hydro-lyase (5-dehydro-4-deoxy-D-glucarate-forming) | D-Mucic acid -> H2O + 5-Dehydro-4-deoxy-D-glucarate | cytosol | 4.2.1.42 | 1256202_._3_._peg_._225 | -
rxn07492_c: L-ascorbate 6-phosphate lactonase | H2O + L-Ascorbate 6-phosphate -> 3-keto-L-gulonate-6-phosphate | cytosol | 3.1.1.- | 1256202_._3_._peg_._2822 | -
rxn07493_c: rxn07493 | Phosphate + H+ + GDP-L-galactose <-> GDP + L-Galactose 1-phosphate | cytosol | 2.7.7.-, 2.7.7.69 | 1256202_._3_._peg_._2385 | -